Pathway: Vancomycin resistance - Rickettsia rickettsii Hauke
KEGG pathway rrh01502
Organism: Rickettsia rickettsii Hauke (Prokaryotes > Bacteria > Alphaproteobacteria > Rickettsia)
Projected from a reference pathway through KEGG orthologs, so not all of it need apply to this organism.
Class: Human Diseases > Drug resistance: antimicrobial

Genes:
  ddl (RPM_01875): D-alanine--D-alanine ligase [K01921; EC 6.3.2.4]
  alr (RPM_00740): alanine racemase [K01775; EC 5.1.1.1]
  RPM_05055: UDP-N-acetylmuramoylalanyl-D-glutamyl-2,6-diaminopimelate--D-alanyl-D-alanyl ligase [K01929; EC 6.3.2.10]
  mraY (RPM_05050): phospho-N-acetylmuramoyl-pentapeptide-transferase [K01000; EC 2.7.8.13]
  murG (RPM_03140): undecaprenyldiphospho-muramoylpentapeptide beta-N-acetylglucosaminyltransferase [K02563; EC 2.4.1.227]
